One subsystem of The Consensus Genome-Scale Metabolic Model of Yeast (hongzhonglu/digital_cell_course), a genome-scale metabolic model of Saccharomyces cerevisiae S288C: 12 reactions and 21 genes.

reaction | equation | compartment | EC | gene rule | PMID
alpha 1,2-mannosyltransferase | beta-D-mannosyldiacetylchitobiosyldiphosphodolichol + GDP-alpha-D-mannose + H+ -> alpha-D-mannosyl-beta-D-mannosyldiacetylchitobiosyldiphosphodolichol + GDP | Golgi | 2.4.1.- | KTR4 [YBR199W] or KTR3 [YBR205W] or KRE2 [YDR483W] or YUR1 [YJL139C] or KTR2 [YKR061W] or KTR5 [YNL029C] or KTR1 [YOR099W] or KTR6 [YPL053C] | 14752117, 21623372, 8631921, 9020857
beta-1,4 mannosyltransferase | GDP-alpha-D-mannose + N,N'-diacetylchitobiosyldiphosphodolichol -> beta-D-mannosyldiacetylchitobiosyldiphosphodolichol + GDP + H+ | cytoplasm | 2.4.1.142 | ALG1 [YBR110W] | 6368538
dolichyl-phosphate D-mannosyltransferase | dolichyl phosphate [cytoplasm] + GDP-alpha-D-mannose [cytoplasm] -> dolichyl D-mannosyl phosphate [endoplasmic reticulum] + GDP [cytoplasm] + H+ [cytoplasm] | several | 2.4.1.83 | DPM1 [YPR183W] | -
dolichyl-phosphate-mannose--protein mannosyltransferase | dolichyl D-mannosyl phosphate -> dolichyl phosphate + mannan | endoplasmic reticulum | 2.4.1.109 | (PMT2 [YAL023C] and PMT1 [YDL095W]) or PMT5 [YDL093W] or PMT4 [YJR143C] or PMT3 [YOR321W] | -
dolichyl beta-D-glucosyl phosphate:D-Glc-alpha-(1->3)-D-Man-alpha-(1->2)-D-Man-alpha-(1->2)-D-Man-alpha-(1->3)-[D-Man-alpha-(1->2)-D-Man-alpha-(1->3)-[D-Man-alpha-(1->2)-D-Man-alpha-(1->6)]-D-Man-alpha-(1->6)]-D-Man-beta-(1->4)-D-GlcNAc-beta-(1->4)-D-GlcNAc-diphosphodolichol alpha-1,3-glucosyltransferase | H+ + Dolichyl beta-D-glucosyl phosphate + G10598 <-> dolichyl phosphate + G10599 | endoplasmic reticulum | 2.4.1.265 | ALG8 [YOR067C] | -
UDPglucose:dolichyl-phosphate beta-D-glucosyltransferase | dolichyl phosphate + UDP-D-glucose <-> 2 H+ + UDP + Dolichyl beta-D-glucosyl phosphate | endoplasmic reticulum | 2.4.1.117 | ALG5 [YPL227C] | -
Mannosyl-oligosaccharide glucosidase (EC 3.2.1.106) (Processing A-glucosidase I) (Glucosidase I) | H2O + G00009 <-> G00171 + D-glucose | endoplasmic reticulum | 3.2.1.106 | CWH41 [YGL027C] | -
Initiation-specific alpha-1,6-mannosyltransferase (EC 2.4.1.232) (Outer chain elongation protein 1) | GDP-alpha-D-mannose + G10694 <-> H+ + GDP + G01813 | endoplasmic reticulum | 2.4.1.232 | OCH1 [YGL038C] | -
Alpha-1,3/1,6-mannosyltransferase ALG2 (EC 2.4.1.132) (EC 2.4.1.257) (Asparagine-linked glycosylation protein 2) (GDP-Man:Man(1)GlcNAc(2)-PP-Dol alpha-1,3-mannosyltransferase) (GDP-Man:Man(1)GlcNAc(2)-PP-dolichol mannosyltransferase) (GDP-Man:Man(2)GlcNAc(2)-PP-Dol alpha-1,6-mannosyltransferase) | GDP-alpha-D-mannose + G00003 <-> H+ + GDP + G00004 | endoplasmic reticulum | 2.4.1.132, 2.4.1.257 | ALG2 [YGL065C] | -
GDP-D-mannose:D-Man-alpha-(1->3)-D-Man-beta-(1->4)-D-GlcNAc-beta-(1->4)-D-GlcNAc-diphosphodolichol alpha-6-mannosyltransferase | GDP-alpha-D-mannose + G00004 <-> H+ + GDP + G00005 | endoplasmic reticulum | 2.4.1.132, 2.4.1.257 | ALG2 [YGL065C] | -
GDP-mannose:glycolipid 1,2-alpha-D-mannosyltransferase | 2 GDP-alpha-D-mannose + G00005 <-> 2 H+ + 2 GDP + G10526 | endoplasmic reticulum | 2.4.1.131 | ALG11 [YNL048W] | -
GDP-mannose:glycolipid 1,2-alpha-D-mannosyltransferase | 2 GDP-alpha-D-mannose + G10526 <-> 2 H+ + 2 GDP + G00006 | endoplasmic reticulum | 2.4.1.131 | ALG11 [YNL048W] | -

Genes: KTR4, KTR3, KRE2, YUR1, KTR2, KTR5, KTR1, KTR6, ALG1, DPM1, PMT2, PMT1, PMT5, PMT4, PMT3, CWH41, OCH1, ALG2, ALG11, ALG8, ALG5

Subsystem: N-glycan biosynthesis